One subsystem of Path2Models BMID000000142191, a genome-scale metabolic model of Neisseria gonorrhoeae TCDC-NG08107: 7 reactions and 8 genes.
The model assigns no subsystems; reactions are grouped by the KEGG pathway of their KEGG reaction, so a group may be only a fragment of its pathway. Arrows are two-way because the pipeline did not curate directions.

1. alpha-D-Glucose 6-phosphate ketol-isomerase, EC 5.3.1.9
   beta-D-fructofuranose 6-phosphate(2-) <-> alpha-D-glucose 6-phosphate(2-)  (intracellular)
   Genes: NGTW08_0898 or NGTW08_1629

2. alpha-D-Glucose 1-phosphate 1,6-phosphomutase, EC 5.4.2.10, 5.4.2.2, 5.4.2.5, 5.4.2.6, 5.4.2.8
   alpha-D-glucose 6-phosphate(2-) <-> alpha-D-glucose 1-phosphate(2-)  (intracellular)
   Genes: NGTW08_0410

3. UTP:alpha-D-glucose-1-phosphate uridylyltransferase, EC 2.7.7.9
   H(+) + diphosphate(3-) + UDP-D-glucose(2-) <-> H(+) + UTP (3-) + alpha-D-glucose 1-phosphate(2-)  (intracellular)
   Genes: NGTW08_0258

4. ATP:alpha-D-glucose 6-phosphotransferase, EC 2.7.1.1, 2.7.1.2
   H(+) + alpha-D-glucose 6-phosphate(2-) + ADP <-> ATP + alpha-D-glucose  (intracellular)
   Genes: NGTW08_0900

5. alpha-D-Glucose 6-phosphate phosphohydrolase, EC 3.1.3.9
   H2O + alpha-D-glucose 6-phosphate(2-) <-> phosphate + alpha-D-glucose  (intracellular)
   Genes: NGTW08_0900

6. Maltose:phosphate 1-beta-D-glucosyltransferase, EC 2.4.1.8
   maltose + phosphate <-> D-glucopyranose + beta-D-glucose 1-phosphate(2-)  (intracellular)
   Genes: NGTW08_1471 or NGTW08_1472

7. beta-D-Glucose 1-phosphate 1,6-phosphomutase, EC 5.4.2.6
   beta-D-glucose 1-phosphate(2-) <-> beta-D-glucose 6-phosphate(2-)  (intracellular)
   Genes: NGTW08_1470

Genes: NGTW08_0898, NGTW08_1629, NGTW08_0410, NGTW08_0900, NGTW08_0258, NGTW08_1470, NGTW08_1471, NGTW08_1472

Subsystem: Starch and sucrose metabolism